Cardiolipin Biosynthesis CL(13:0/15:0/i-17:0/i-19:0) (SMP0269307)

Organism: Mus musculus
Category: Metabolite Pathway / Metabolic

Summary
Cardiolipin (CL) is an important component of the inner mitochondrial membrane where it constitutes about 20% of the total lipid composition. It is essential for the optimal function of numerous enzymes that are involved in mitochondrial energy metabolism (Wikipedia). Cardiolipin biosynthesis occurs mainly in the mitochondria, but there also exists an alternative synthesis route for CDP-diacylglycerol that takes place in the endoplasmic reticulum. This second route may supplement this pathway. All membrane-localized enzymes are coloured dark green in the image. First, dihydroxyacetone phosphate (or glycerone phosphate) from glycolysis is used by the cytosolic enzyme glycerol-3-phosphate dehydrogenase [NAD(+)] to synthesize sn-glycerol 3-phosphate. Second, the mitochondrial outer membrane enzyme glycerol-3-phosphate acyltransferase esterifies an acyl-group to the sn-1 position of sn-glycerol 3-phosphate to form 1-acyl-sn-glycerol 3-phosphate (lysophosphatidic acid or LPA). Third, the enzyme 1-acyl-sn-glycerol-3-phosphate acyltransferase converts LPA into phosphatidic acid (PA or 1,2-diacyl-sn-glycerol 3-phosphate) by esterifying an acyl-group to the sn-2 position of the glycerol backbone. PA is then transferred to the inner mitochondrial membrane to continue cardiolipin synthesis. Fourth, magnesium-dependent phosphatidate cytidylyltransferase catalyzes the conversion of PA into CDP-diacylglycerol. Fifth, CDP-diacylglycerol--glycerol-3-phosphate 3-phosphatidyltransferase synthesizes phosphatidylglycerophosphate (PGP). Sixth, phosphatidylglycerophosphatase and protein-tyrosine phosphatase dephosphorylates PGP to form phosphatidylglycerol (PG). Last, cardiolipin synthase catalyzes the synthesis of cardiolipin by transferring a phosphatidyl group from a second CDP-diacylglycerol to PG. It requires a divalent metal cation cofactor.

References
PMID 3027100, PMID 3755721, PMID 3015943, PMID 1721057, PMID 16682971, PMID 16141072